Lactobacillus plantarum strain NCU116 (Tjmoutinho/Lactobacillus): Drug metabolism - cytochrome P450
Organism: Lactiplantibacillus plantarum
3 reactions and 5 genes.
The model file names no subsystems; reactions are grouped by the subsystem or pathway that their identifiers have in BiGG, VMH, KEGG or MetaCyc, so a group may be only a fragment of its pathway.

1. 4-hydroxy-5-phenyltetrahydro-1,3-oxazin-2-one:NAD+ oxidoreductase (rxn11838_c), EC 1.1.1.1
   NAD + 4-Hydroxy-5-phenyltetrahydro-1,3-oxazin-2-one <-> NADH + H+ + 5-Phenyl-1,3-oxazinane-2,4-dione  (cytosol)
   Genes: 1590_._269_._peg_._1144 or 1590_._269_._peg_._1648 or 1590_._269_._peg_._1803 or 1590_._269_._peg_._2883 or 1590_._269_._peg_._830

2. alcophosphamide:NAD+ oxidoreductase (rxn11809_c), EC 1.1.1.1
   NADH + H+ + Aldophosphamide <-> NAD + Alcophosphamide  (cytosol)
   Genes: 1590_._269_._peg_._1144 or 1590_._269_._peg_._1648 or 1590_._269_._peg_._1803 or 1590_._269_._peg_._2883 or 1590_._269_._peg_._830

3. 2-phenyl-1,3-propanediol monocarbamate:NAD+ oxidoreductase (rxn11834_c), EC 1.1.1.1
   NAD + 2-Phenyl-1,3-propanediol monocarbamate <-> NADH + H+ + 3-Carbamoyl-2-phenylpropionaldehyde  (cytosol)
   Genes: 1590_._269_._peg_._1144 or 1590_._269_._peg_._1648 or 1590_._269_._peg_._1803 or 1590_._269_._peg_._2883 or 1590_._269_._peg_._830

Genes: 1590_._269_._peg_._1144, 1590_._269_._peg_._1648, 1590_._269_._peg_._1803, 1590_._269_._peg_._2883, 1590_._269_._peg_._830